Cardiolipin Biosynthesis CL(18:0/18:1(9Z)/22:5(7Z,10Z,13Z,16Z,19Z)/20:3(11Z,14Z,17Z)) (SMP0650046)

Organism: Rattus norvegicus
Category: Metabolite Pathway / Metabolic

Description:
Cardiolipin (CL) is an important component of the inner mitochondrial membrane where it constitutes about 20% of the total lipid composition. It is essential for the optimal function of numerous enzymes that are involved in mitochondrial energy metabolism (Wikipedia). Cardiolipin biosynthesis occurs mainly in the mitochondria, but there also exists an alternative synthesis route for CDP-diacylglycerol that takes place in the endoplasmic reticulum. This second route may supplement this pathway. All membrane-localized enzymes are coloured dark green in the image. First, dihydroxyacetone phosphate (or glycerone phosphate) from glycolysis is used by the cytosolic enzyme glycerol-3-phosphate dehydrogenase [NAD(+)] to synthesize sn-glycerol 3-phosphate. Second, the mitochondrial outer membrane enzyme glycerol-3-phosphate acyltransferase esterifies an acyl-group to the sn-1 position of sn-glycerol 3-phosphate to form 1-acyl-sn-glycerol 3-phosphate (lysophosphatidic acid or LPA). Third, the enzyme 1-acyl-sn-glycerol-3-phosphate acyltransferase converts LPA into phosphatidic acid (PA or 1,2-diacyl-sn-glycerol 3-phosphate) by esterifying an acyl-group to the sn-2 position of the glycerol backbone. PA is then transferred to the inner mitochondrial membrane to continue cardiolipin synthesis. Fourth, magnesium-dependent phosphatidate cytidylyltransferase catalyzes the conversion of PA into CDP-diacylglycerol. Fifth, CDP-diacylglycerol--glycerol-3-phosphate 3-phosphatidyltransferase synthesizes phosphatidylglycerophosphate (PGP). Sixth, phosphatidylglycerophosphatase and protein-tyrosine phosphatase dephosphorylates PGP to form phosphatidylglycerol (PG). Last, cardiolipin synthase catalyzes the synthesis of cardiolipin by transferring a phosphatidyl group from a second CDP-diacylglycerol to PG. It requires a divalent metal cation cofactor.